One subsystem of 1407462.3 (emmamglass/PATHGENN), a genome-scale metabolic model of Helicobacter pylori BM012A: 18 reactions and 15 genes.
The model file names no subsystems; reactions are grouped by the subsystem or pathway that their identifiers have in BiGG, VMH, KEGG or MetaCyc, so a group may be only a fragment of its pathway.
Gene identifiers with a prefix, such as heb:U063_0977, appear to be sequence matches in KEGG and can belong to other species.

1. L-erythro-4-Hydroxyglutamate:2-oxoglutarate aminotransferase, EC 2.6.1.1, 2.6.1.23
   (2S,4R)-2-amino-4-hydroxypentanedioate + 2-Oxoglutarate ⇌ (2R)-2-hydroxy-4-oxopentanedioate + L-Glutamate  (cytosol)
   Genes: heb:U063_0977

2. L-Glutamate 5-semialdehyde:NAD+ oxidoreductase, EC 1.2.1.88, 1.5.1.12
   L-Glutamate5-semialdehyde + H2O + NAD ⇌ NADH + L-Glutamate + 2 H+  (cytosol)
   Genes: heb:U063_0396

3. Amino-Acid N-Acetyltransferase, EC 2.3.1.1
   Acetyl-CoA + L-Glutamate → N-Acetyl-L-glutamate + CoA + H+  (cytosol)
   Genes: hho:HydHO_1129

4. carboxyspermidine carboxy-lyase (spermidine-forming), EC 4.1.1.-, 4.1.1.96
   (2S)-2-amino-5-[(3-aminopropyl)amino]pentanoate + H+ → Spermidine + CO2  (cytosol)
   Genes: heb:U063_0023

5. carboxynorspermidine carboxy-lyase (norspermidine-forming), EC 4.1.1.-, 4.1.1.96
   (2S)-2-amino-4-[(3-aminopropyl)amino]butanoate + H+ → Bis(3-aminopropyl)amine + CO2  (cytosol)
   Genes: heb:U063_0023

6. 1-pyrroline-5-carboxylate reductase, EC 1.5.1.2
   L-Proline + NADP ⇌ 1-Pyrroline-5-carboxylate + NADPH + 2 H+  (cytosol)
   Genes: heb:U063_0193

7. 1-pyrroline-5-carboxylate reductase, EC 1.5.1.2
   NAD + L-Proline ⇌ NADH + 2 H+ + 1-Pyrroline-5-carboxylate  (cytosol)
   Genes: heb:U063_0193

8. HPROa, EC 1.5.1.2
   trans-4-Hydroxy-L-proline + NAD ⇌ 3-Hydroxy-L-1-pyrroline-5-carboxylate + NADH + 2 H+  (cytosol)
   Genes: heb:U063_0193

9. L-hydroxyproline dehydrogenase (NADP), EC 1.5.1.2
   NADP + trans-4-Hydroxy-L-proline ⇌ NADPH + 2 H+ + 3-Hydroxy-L-1-pyrroline-5-carboxylate  (cytosol)
   Genes: heb:U063_0193

10. L-erythro-4-Hydroxyglutamate:NAD+ oxidoreductase, EC 1.5.1.12, 1.5.99.8
   4-Hydroxy-L-glutamate + NADH + 2 H+ ⇌ L-4-Hydroxyglutamatesemialdehyde + H2O + NAD  (cytosol)
   Genes: heb:U063_0396

11. Proline Racemase, EC 5.1.1.4
   L-Proline → D-Proline  (cytosol)
   Genes: hdi:HDIA_0807

12. ARGDC, EC 4.1.1.19
   L-Arginine + H+ ⇌ CO2 + Agmatine  (cytosol)
   Genes: heb:U063_1344

13. AGMATINE-DEIMINASE-RXN, EC 3.5.3.12
   Agmatine + H2O → NH3 + N-Carbamoylputrescine  (cytosol)
   Genes: heb:U063_0049 or heb:U063_0106

14. N-Carbamoylputrescine amidohydrolase, EC 3.5.1.53
   N-Carbamoylputrescine + H2O + 2 H+ → Putrescine + CO2 + NH3  (cytosol)
   Genes: heb:U063_1062

15. ARGINASE-RXN, EC 3.5.3.1
   H2O + L-Arginine ⇌ Ornithine + Urea  (cytosol)
   Genes: heb:U063_1557

16. 4-Guanidinobutanamide amidohydrolase, EC 3.5.1.4
   4-Guanidinobutanamide + H2O → 4-Guanidinobutanoate + NH3  (cytosol)
   Genes: hpa:HPAG1_0296

17. Creatinine iminohydrolase, EC 3.5.4.1, 3.5.4.21
   Creatinine + H2O + H+ ⇌ N-Methylhydantoin + NH3  (cytosol)
   Genes: loki:Lokiarch_40350

18. N-Methylimidazolidine-2,4-dione amidohydrolase (ATP-hydrolysing), EC 3.5.2.14
   N-Methylhydantoin + 2 H2O + ATP → ADP + N-Carbamoylsarcosine + Phosphate + 2 H+  (cytosol)
   Genes: hpy:HP0695 or bts:Btus_1120

Genes: heb:U063_0049, heb:U063_0106, hpy:HP0695, bts:Btus_1120, heb:U063_0977, heb:U063_0023, heb:U063_1062, heb:U063_0193, heb:U063_0396, hdi:HDIA_0807, heb:U063_1344, heb:U063_1557, hho:HydHO_1129, hpa:HPAG1_0296, loki:Lokiarch_40350

Subsystem: Arginine and proline metabolism